One subsystem of SRR9220374.asm1 (Gibbons-Lab/2021_microbiome_course_data), a genome-scale metabolic model of an organism or community that the file does not name: 9 reactions and 15 genes.
The model file names no subsystems; reactions are grouped by the subsystem or pathway that their identifiers have in BiGG, VMH, KEGG or MetaCyc, so a group may be only a fragment of its pathway.

1. ALAS
   Glycine + H+ + Succinyl-CoA <-> 5-Amino-4-oxopentanoate + CO2 + CoA  (cytosol)

2. CHOLD3
   Choline + NADP+ -> Betaine aldehyde + H+ + NADPH  (cytosol)
   Genes: k141_36_52 or k141_51_412

3. BEF
   Betaine aldehyde + FAD + H2O -> FADH2 + Glycine betaine + H+  (cytosol)
   Genes: k141_80_173

4. Betaine-aldehyde dehydrogenase, EC 1.2.1.8
   Betaine aldehyde + H2O + NAD+ -> Glycine betaine + 2 H+ + NADH  (cytosol)
   Genes: k141_70_23 or k141_70_248 or k141_80_172
   Rhea 15305, 15306; KEGG R02565; MetaNetX MNXR96237

5. DABAAT, EC 2.6.1.76
   L-2,4-Diaminobutanoate + 2-Oxoglutarate + H+ -> L-Aspartate 4-semialdehyde + L-Glutamate  (cytosol)
   Genes: k141_47_83
   Rhea 11160, 11161; KEGG R06977; MetaNetX MNXR97074

6. Glycine-cleavage complex, EC 1.4.4.2
   Glycine + H+ + Lipoylprotein S2X -> S Aminomethyldihydrolipoylprotein CH6NS2X + CO2  (cytosol)
   Genes: k141_78_86 or (k141_78_86 and k141_78_87) or (k141_78_86 and k141_78_87 and k141_84_152)
   KEGG R03425; MetaNetX MNXR100067

7. 2-Oxobutanoate dehydrogenase, cytosolic
   2-Oxobutanoate + CoA + NAD+ -> CO2 + NADH + Propanoyl-CoA  (cytosol)
   Genes: (k141_55_88 and k141_84_151) or (k141_80_185 and k141_84_151)
   Rhea 33223, 33224; MetaNetX MNXR102133

8. Serine racemase, EC 5.1.1.10, 5.1.1.18
   L-Serine <-> D-Serine  (cytosol)
   Genes: k141_55_94
   Rhea 10980, 10981; KEGG R00589; MetaNetX MNXR104348

9. L-serine ammonia-lyase, EC 4.3.1.15, 4.3.1.17, 4.3.1.19
   L-Serine -> H+ + Ammonia + Pyruvate  (cytosol)
   Genes: k141_79_8
   Rhea 19169, 19170; KEGG R00220, R00223; MetaNetX MNXR104339

Genes: k141_80_173, k141_70_23, k141_70_248, k141_80_172, k141_36_52, k141_51_412, k141_47_83, k141_78_86, k141_78_87, k141_84_152, k141_55_88, k141_84_151, k141_80_185, k141_55_94, k141_79_8

Subsystem: Glycine, serine and threonine metabolism